AGORA2 Lactobacillus iners LEAF 2052A d: Glutamate metabolism
Organism: Lactobacillus iners LEAF 2052A d
4 reactions and 4 genes.
Reactions are grouped by the subsystem they have in other AGORA2 strains.

reaction | equation | compartment | EC | gene rule | PMID
GLUR: glutamate racemase | D-Glutamate <=> L-glutamate | cytoplasm | 5.1.1.3 | 879302.3.518.peg | -
G1PT: ATP:L-glutamate 1-phosphotransferase | ATP + L-glutamate + H+ <=> ADP + L-Glutamyl 1-phosphate | cytoplasm | - | G6Z82_RS05025 [WP_006729587.1] or HMPREF9217_RS05940 | -
GLNS: Glutamine Synthetase | ATP + L-glutamate + Ammonium => ADP + L-glutamine + H+ + phosphate | cytoplasm | 6.3.1.2 | 879302.3.985_18.peg | -
GLUDy: glutamate dehydrogenase (NADP) | L-glutamate + H2O + NADP+ <=> 2-Oxoglutarate + H+ + NADPH + Ammonium | cytoplasm | 1.4.1.4 | - | -

Genes: G6Z82_RS05025, HMPREF9217_RS05940, 879302.3.985_18.peg, 879302.3.518.peg